One subsystem of leu_ana (SBRG/MetPath), a genome-scale metabolic model of Escherichia coli str. K-12 substr. MG1655: 112 reactions and 82 genes.

- Silver [cytosol] + H+ [extracellular space] -> H+ [cytosol] + Silver [extracellular space]. Silver transport out via proton antiport, encoded by cusC and cusF and cusB and cusA.
- 2 Aerobactin + Flavin adenine dinucleotide reduced -> 2 Aerobactin minus Fe3 + Flavin adenine dinucleotide oxidized + 2 Fe2+ + 2 H+ in the cytosol. Aerobactin reductase, no gene assigned.
- Aerobactin minus Fe3 [cytosol] + H+ [periplasm] -> H+ [cytosol] + Aerobactin minus Fe3 [periplasm]. Aerobactin secretion (to periplasm), no gene assigned.
- Fe2+ [cytosol] + H+ [periplasm] -> H+ [cytosol] + Fe2+ [periplasm]. Iron (Fe+2) transport out via proton antiport (periplasm), encoded by fieF.
- ATP [cytosol] + H2O [cytosol] + Fe2+ [periplasm] -> ADP [cytosol] + Fe2+ [cytosol] + H+ [cytosol] + Phosphate [cytosol]. Iron (II) transport via ABC system (periplasm), encoded by feoB.
- Fe2+ [periplasm] + H+ [periplasm] -> Fe2+ [cytosol] + H+ [cytosol]. Iron (II) transport in via proton symport (periplasm), encoded by mntH.
- Fe2+ [periplasm] -> Fe2+ [cytosol]. Iron (+2) transport in via permease (no H+), encoded by zupT.
- 4 Fe2+ + 4 H+ + O2 -> 4 Fe3+ + 2 H2O in the periplasm. Ferroxidase (EC 1.16.3.1), encoded by cueO.
- ATP [cytosol] + H2O [cytosol] + Fe3+ [periplasm] -> ADP [cytosol] + Fe3+ [cytosol] + H+ [cytosol] + Phosphate [cytosol]. Iron (III) transport via ABC system (periplasm to cytoplasm) (EC 3.6.3.30), no gene assigned.
- 2 Aerobactin + Reduced FMN -> 2 Aerobactin minus Fe3 + 2 Fe2+ + FMN + 2 H+ in the cytosol. Aerobactin reductase, no gene assigned.
- 2 Aerobactin + Reduced riboflavin -> 2 Aerobactin minus Fe3 + 2 Fe2+ + 2 H+ + Riboflavin in the cytosol. Aerobactin reductase, no gene assigned.
- Aerobactin minus Fe3 + Fe3+ -> Aerobactin in the extracellular space. Aerobactin Fe-loading reaction (spontaneous), spontaneous (no gene).
- Calcium [cytosol] + H+ [periplasm] -> H+ [cytosol] + Calcium [periplasm]. Calcium (Ca+2) transport out via proton antiport (periplasm), encoded by chaA.
- Calcium [cytosol] + Sodium [periplasm] <-> Sodium [cytosol] + Calcium [periplasm]. Calcium / sodium antiporter (1:1), encoded by yrbG.
- H+ [cytosol] + 2 Chloride [periplasm] -> 2 Chloride [cytosol] + H+ [periplasm]. Chloride transport out via proton antiport (2:1) (periplasm), encoded by clcA or clcB.
- 2 Coprogen + Flavin adenine dinucleotide reduced -> 2 Coprogen unloaded (no Fe(III)) + Flavin adenine dinucleotide oxidized + 2 Fe2+ + 2 H+ in the cytosol. Coprogen(Fe(III)) reductase, no gene assigned.
- Coprogen unloaded (no Fe(III)) [cytosol] + H+ [periplasm] -> H+ [cytosol] + Coprogen unloaded (no Fe(III)) [periplasm]. Coprogen unloaded secretion, no gene assigned.
- Coprogen unloaded (no Fe(III)) [periplasm] + H+ [periplasm] -> H+ [cytosol] + Coprogen unloaded (no Fe(III)) [extracellular space]. Coprogen unloaded secretion (extracellular), no gene assigned.
- Coprogen unloaded (no Fe(III)) + Fe3+ -> Coprogen in the extracellular space. Coprogen Fe-loading reaction (spontaneaous), spontaneous (no gene).
- 2 Coprogen + Reduced FMN -> 2 Coprogen unloaded (no Fe(III)) + 2 Fe2+ + FMN + 2 H+ in the cytosol. Coprogen(Fe(III)) reductase, no gene assigned.
- 2 Coprogen + Reduced riboflavin -> 2 Coprogen unloaded (no Fe(III)) + 2 Fe2+ + 2 H+ + Riboflavin in the cytosol. Coprogen(Fe(III)) reductase, no gene assigned.
- ATP [cytosol] + Cu+ [cytosol] + H2O [cytosol] -> ADP [cytosol] + H+ [cytosol] + Phosphate [cytosol] + Cu+ [periplasm]. Copper (Cu +1) ABC transporter (periplasm) (EC 3.6.3.54), encoded by copA.
- 4 Cu+ + 4 H+ + O2 -> 4 Cu2+ + 2 H2O in the periplasm. Cuprous Oxidase (Cu+1) (EC 1.16.3), encoded by cueO.
- Cu2+ [periplasm] -> Cu2+ [cytosol]. Copper transport in via permease (no H+), encoded by zupT.
- ATP [cytosol] + Cu2+ [cytosol] + H2O [cytosol] -> ADP [cytosol] + H+ [cytosol] + Phosphate [cytosol] + Cu2+ [periplasm]. Copper (Cu+2) ABC transporter (periplasm) (EC 3.6.3, 3.6.3.4), encoded by zntA.
- Hydrogen cyanide + Thiosulfate -> H+ + Sulfite + Thiocyanate in the periplasm. Cyanide sulfurtransferase (periplasmic) (EC 2.8.1.1), encoded by pspE.
- Reduced FMN + Isethionic acid + O2 -> FMN + Glycolaldehyde + H+ + H2O + Sulfite in the cytosol. FMNH2-dependent monooxygenase (EC 1.14.14.5), encoded by ssuD.
- Reduced FMN + Methanesulfonate + O2 -> Formaldehyde + FMN + H+ + H2O + Sulfite in the cytosol. FMNH2-dependent monooxygenase (methanesulfonate) (EC 1.14.14.34, 1.14.14.5, 1.14.14.), encoded by ssuD.
- Ethanesulfonate + Reduced FMN + O2 -> Acetaldehyde + FMN + H+ + H2O + Sulfite in the cytosol. FMNH2-dependent monooxygenase (ethanesulfonate), encoded by ssuD.
- Butanesulfonate + Reduced FMN + O2 -> Butanal + FMN + H+ + H2O + Sulfite in the cytosol. FMNH2-dependent monooxygenase (butanesulfonate) (EC 1.14.14.5), encoded by ssuD.
- Reduced FMN + O2 + Sulfoacetate -> FMN + Glyoxylate + H+ + H2O + Sulfite in the cytosol. FMNH2-dependent monooxygenase (sulfoacetate), encoded by ssuD.
- ATP [cytosol] + H2O [cytosol] + Fe(III)dicitrate [periplasm] -> ADP [cytosol] + 2 Citrate [cytosol] + Fe3+ [cytosol] + H+ [cytosol] + Phosphate [cytosol]. Iron transport from ferric-dicitrate via ABC system (periplasm), encoded by fecB and fecC and fecD and fecE.
- ATP [cytosol] + H2O [cytosol] + Ferric 2,3-dihydroxybenzoylserine [periplasm] -> ADP [cytosol] + Ferric 2,3-dihydroxybenzoylserine [cytosol] + H+ [cytosol] + Phosphate [cytosol]. Ferric 2,3-dihydroxybenzoylserine transport via ABC system (periplasm), encoded by fepB and fepC and fepD and fepG.
- Ferric 2,3-dihydroxybenzoylserine -> 2,3-dihydroxybenzoylserine + Fe3+ in the cytosol. Release of Fe(III) from ferric 2,3-dihydroxybenzoylserine, no gene assigned.
- ATP [cytosol] + H2O [cytosol] + Fe(III)hydroxamate [periplasm] -> ADP [cytosol] + Fe(III)hydroxamate [cytosol] + H+ [cytosol] + Phosphate [cytosol]. Ferric-dicitrate transport via ABC system (periplasm), encoded by fhuB and fhuC and fhuD.
- Flavin adenine dinucleotide reduced + 2 Fe(III)hydroxamate -> Flavin adenine dinucleotide oxidized + 2 Fe2+ + 2 Fe(III)hydoxamate, unloaded + 2 H+ in the cytosol. Fe(III)hydroxamate reductase, no gene assigned.
- Fe(III)hydoxamate, unloaded [cytosol] + H+ [periplasm] -> H+ [cytosol] + Fe(III)hydoxamate, unloaded [periplasm]. Fe(III)hydroxamate unloaded secretion, no gene assigned.
- Fe(III)hydoxamate, unloaded [periplasm] + H+ [periplasm] -> H+ [cytosol] + Fe(III)hydoxamate, unloaded [extracellular space]. Fe(III)hydroxamate unloaded secretion (extracellular), no gene assigned.
- Fe3+ + Fe(III)hydoxamate, unloaded -> Fe(III)hydroxamate in the extracellular space. Fe(III) hydroxamate Fe-loading reaction (spontaneaous), spontaneous (no gene).
- 2 Fe(III)hydroxamate + Reduced FMN -> 2 Fe2+ + 2 Fe(III)hydoxamate, unloaded + FMN + 2 H+ in the cytosol. Fe(III)hydroxamate reductase, no gene assigned.
- 2 Fe(III)hydroxamate + Reduced riboflavin -> 2 Fe2+ + 2 Fe(III)hydoxamate, unloaded + 2 H+ + Riboflavin in the cytosol. Fe(III)hydroxamate reductase, no gene assigned.
- ATP [cytosol] + H2O [cytosol] + Ferrichrome [periplasm] -> ADP [cytosol] + Ferrichrome [cytosol] + H+ [cytosol] + Phosphate [cytosol]. Ferrichrome transport via ABC system (periplasm) (EC 3.6.3.34), encoded by fhuB and fhuC and fhuD.
- Flavin adenine dinucleotide reduced + 2 Ferrichrome -> Flavin adenine dinucleotide oxidized + 2 Fe2+ + 2 Ferrichrome minus Fe(III) + 2 H+ in the cytosol. Ferrichrome reductase, no gene assigned.
- Ferrichrome minus Fe(III) [cytosol] + H+ [periplasm] -> H+ [cytosol] + Ferrichrome minus Fe(III) [periplasm]. Ferrichrome (minus Fe) secretion (to periplasm), no gene assigned.
- Ferrichrome minus Fe(III) [periplasm] + H+ [periplasm] -> H+ [cytosol] + Ferrichrome minus Fe(III) [extracellular space]. Ferrichrome (minus Fe) secretion (to extracellular), no gene assigned.
- Fe3+ + Ferrichrome minus Fe(III) -> Ferrichrome in the extracellular space. Ferrichrome Fe(III)-loading reaction (spontaneous), spontaneous (no gene).
- 2 Ferrichrome + Reduced FMN -> 2 Fe2+ + 2 Ferrichrome minus Fe(III) + FMN + 2 H+ in the cytosol. Ferrichrome reductase, no gene assigned.
- 2 Ferrichrome + Reduced riboflavin -> 2 Fe2+ + 2 Ferrichrome minus Fe(III) + 2 H+ + Riboflavin in the cytosol. Ferrichrome reductase, no gene assigned.
- ATP [cytosol] + H2O [cytosol] + Fe-enterobactin [periplasm] -> ADP [cytosol] + Fe-enterobactin [cytosol] + H+ [cytosol] + Phosphate [cytosol]. Fe-enterobactin transport via ABC system (periplasm) (EC 3.6.3.34), encoded by fepB and fepC and fepD and fepG.
- Fe-enterobactin + 3 H2O -> 3 2,3-dihydroxybenzoylserine + Fe3+ + 3 H+ in the cytosol. Enterochelin Esterase (Fe containing), encoded by fes.
- Flavin adenine dinucleotide reduced + 2 Fe-enterobactin -> 2 Enterochelin + Flavin adenine dinucleotide oxidized + 2 Fe2+ + 2 H+ in the cytosol. Fe-enterobactin reduction (Fe(III)-unloading), no gene assigned.
- Enterochelin + 3 H2O -> 3 2,3-dihydroxybenzoylserine + 3 H+ in the cytosol. Enterochelin Esterase (EC 3.1.1), encoded by fes.
- 2 Fe-enterobactin + Reduced FMN -> 2 Enterochelin + 2 Fe2+ + FMN + 2 H+ in the cytosol. Fe-enterobactin reduction (Fe(III)-unloading), no gene assigned.
- 2 Fe-enterobactin + Reduced riboflavin -> 2 Enterochelin + 2 Fe2+ + 2 H+ + Riboflavin in the cytosol. Fe-enterobactin reduction (Fe(III)-unloading), no gene assigned.
- Enterochelin [periplasm] + H+ [periplasm] -> H+ [cytosol] + Enterochelin [extracellular space]. Enterochelin transport (secretion periplasm), encoded by tolC.
- Enterochelin + Fe3+ -> Fe-enterobactin in the extracellular space. Enterobactin Fe(III) binding (spontaneous), spontaneous (no gene).
- ATP [cytosol] + H2O [cytosol] + Ferroxamine [periplasm] -> ADP [cytosol] + Ferroxamine [cytosol] + H+ [cytosol] + Phosphate [cytosol]. Ferroxamine transport via ABC system (periplasm), encoded by fhuB and fhuC and fhuD.
- Flavin adenine dinucleotide reduced + 2 Ferroxamine -> Flavin adenine dinucleotide oxidized + 2 Fe2+ + 2 Ferroxamine minus Fe(3) + 2 H+ in the cytosol. Ferroxamine reductase, encoded by fhuF.
- Ferroxamine minus Fe(3) [cytosol] + H+ [periplasm] -> H+ [cytosol] + Ferroxamine minus Fe(3) [periplasm]. Ferroxamine (minus Fe3) secretion (to periplasm), no gene assigned.
- Ferroxamine minus Fe(3) [periplasm] + H+ [periplasm] -> H+ [cytosol] + Ferroxamine minus Fe(3) [extracellular space]. Ferroxamine (minus Fe3) secretion (to extracellular), no gene assigned.
- Fe3+ + Ferroxamine minus Fe(3) -> Ferroxamine in the extracellular space. Ferroxamine Fe3-loading reaction (spontaneous), spontaneous (no gene).
- 2 Ferroxamine + Reduced FMN -> 2 Fe2+ + 2 Ferroxamine minus Fe(3) + FMN + 2 H+ in the cytosol. Ferroxamine reductase, encoded by fhuF.
- 2 Ferroxamine + Reduced riboflavin -> 2 Fe2+ + 2 Ferroxamine minus Fe(3) + 2 H+ + Riboflavin in the cytosol. Ferroxamine reductase, encoded by fhuF.
- Hydrogen sulfide + 2 O2 -> 2 H+ + Sulfate in the cytosol. Hydrogen sulfide oxidation, no gene assigned.
- ATP [cytosol] + H2O [cytosol] + Hg2+ [cytosol] -> ADP [cytosol] + H+ [cytosol] + Phosphate [cytosol] + Hg2+ [periplasm]. Mercury (Hg+2) ABC transporter (periplasm), encoded by zntA.
- Hg2+ [cytosol] + H+ [periplasm] -> H+ [cytosol] + Hg2+ [periplasm]. Mercury (Hg+2) transport out via proton antiport (periplasm), encoded by fieF.
- 2 H+ [cytosol] + Magnesium [periplasm] <-> Magnesium [cytosol] + 2 H+ [periplasm]. Magnesium (Mg+2) transport in/out via proton antiport (periplasm), no gene assigned.
- Magnesium [periplasm] -> Magnesium [cytosol]. Magnesium (+2) transport in via diffusion, encoded by corA.
- ATP [cytosol] + H2O [cytosol] + Magnesium [periplasm] -> ADP [cytosol] + H+ [cytosol] + Magnesium [cytosol] + Phosphate [cytosol]. Magnesium (Mg+2) ABC transporter (ubtake, periplasm) (EC 3.6.3.2), encoded by mgtA.
- ATP [cytosol] + H2O [cytosol] + Molybdate [periplasm] -> ADP [cytosol] + H+ [cytosol] + Molybdate [cytosol] + Phosphate [cytosol]. Molybdate transport via ABC system (periplasm) (EC 3.6.3.29), encoded by (modA and modB and modC) or (cysA and cysU and cysW and sbp) or (cysA and cysP and cysU and cysW).
- Nitrous oxide [periplasm] <-> Nitrous oxide [cytosol]. Nitrious oxide transport (diffusion), spontaneous (no gene).
- 2 Sodium [cytosol] + 3 H+ [periplasm] -> 3 H+ [cytosol] + 2 Sodium [periplasm]. Sodium proton antiporter (H:NA is 1.5) (periplasm), encoded by nhaB.
- Sodium [cytosol] + 2 H+ [periplasm] -> 2 H+ [cytosol] + Sodium [periplasm]. Sodium proton antiporter (H:NA is 2) (periplasm), encoded by nhaA.
- Sodium [cytosol] + H+ [periplasm] -> H+ [cytosol] + Sodium [periplasm]. Sodium transport out via proton antiport (cytoplasm to periplasm), encoded by mdfA or chaA.
- Ammonium [periplasm] <-> Ammonium [cytosol]. Ammonia reversible transport (periplasm), encoded by amtB (can also be spontaneous).
- Nitric oxide [periplasm] <-> Nitric oxide [cytosol]. NO transport (diffusion), spontaneous (no gene).
- O2 [periplasm] <-> O2 [cytosol]. O2 transport via diffusion (periplasm), spontaneous (no gene).
- H+ [periplasm] + Phosphate [periplasm] <-> H+ [cytosol] + Phosphate [cytosol]. Phosphate reversible transport via symport (periplasm), encoded by pitB or pitA.
- ATP [cytosol] + H2O [cytosol] + Phosphate [periplasm] -> ADP [cytosol] + H+ [cytosol] + 2 Phosphate [cytosol]. Phosphate transport via ABC system (uptake, periplasm) (EC 3.6.3.27), encoded by pstA and pstB and pstC and pstS.
- 2 H+ [periplasm] + Selenate [periplasm] -> 2 H+ [cytosol] + Selenate [cytosol]. Selenate transport via proton symport (periplasm), encoded by cysA and cysP and cysU and cysW.
- Menaquinol 8 + Selenate -> H2O + Menaquinone 8 + Selenite in the cytosol. Selenate reductase, encoded by ynfE and ynfF and ynfG and ynfH.
- 4 Reduced glutathione + 2 H+ + Selenite -> Selenodiglutathione + Oxidized glutathione + 3 H2O in the cytosol. Selenate glutathione reductase, no gene assigned.
- Selenodiglutathione + H+ + Nicotinamide adenine dinucleotide phosphate - reduced -> Glutathiolselenolate + Reduced glutathione + Nicotinamide adenine dinucleotide phosphate in the cytosol. Selenate glutathione reductase II, no gene assigned.
- Glutathiolselenolate + Nicotinamide adenine dinucleotide phosphate - reduced -> Reduced glutathione + Nicotinamide adenine dinucleotide phosphate + Selenide in the cytosol. Selenate glutathione reductase III, no gene assigned.
- Arsenate + 2 Reduced glutathione -> Arsenite + Oxidized glutathione + H2O in the cytosol. Arsenate reductase (EC 1.20.4.1), encoded by arsC and grxB.
- H+ [periplasm] + Selenite [periplasm] -> H+ [cytosol] + Selenite [cytosol]. Selenite transport via proton symport (periplasm), encoded by cysA and cysP and cysU and cysW.
- Sulfur dioxide [periplasm] <-> Sulfur dioxide [cytosol]. SO2 transport via diffusion (periplasm), spontaneous (no gene).
- H+ [periplasm] + Sulfate [periplasm] -> H+ [cytosol] + Sulfate [cytosol]. Sulfate transport in via proton symport (periplasm to cytoplasm), encoded by dauA.
- ATP [cytosol] + H2O [cytosol] + Sulfate [periplasm] -> ADP [cytosol] + H+ [cytosol] + Phosphate [cytosol] + Sulfate [cytosol]. Sulfate transport via ABC system (periplasm) (EC 3.6.3.25), encoded by (cysA and cysP and cysU and cysW) or (modA and modB and modC) or (cysA and cysU and cysW and sbp).
- ATP [cytosol] + H2O [cytosol] + Thiosulfate [periplasm] -> ADP [cytosol] + H+ [cytosol] + Phosphate [cytosol] + Thiosulfate [cytosol]. Thiosulfate transport via ABC system (periplasm) (EC 3.6.3.25), encoded by (cysA and cysP and cysU and cysW) or (cysA and cysU and cysW and sbp).
- ATP [cytosol] + H2O [cytosol] + Tungstate [periplasm] -> ADP [cytosol] + H+ [cytosol] + Phosphate [cytosol] + Tungstate [cytosol]. Tungstate transport via ABC system (periplasm) (EC 3.6.3.55), encoded by modA and modB and modC.
- ATP [cytosol] + Cadmium [cytosol] + H2O [cytosol] -> ADP [cytosol] + H+ [cytosol] + Phosphate [cytosol] + Cadmium [periplasm]. Cadmium (Cd+2) ABC transporter (periplasm) (EC 3.6.3.3, 3.6.3.46), encoded by zntA.
- Cadmium [periplasm] -> Cadmium [cytosol]. Cadmium (+2) transport in via permease (no H+), encoded by zupT.
- Cadmium [cytosol] + H+ [periplasm] -> H+ [cytosol] + Cadmium [periplasm]. Cadmium (Cd+2) transport out via proton antiport (periplasm), encoded by fieF or zitB.
- ATP [cytosol] + Co2+ [cytosol] + H2O [cytosol] -> ADP [cytosol] + H+ [cytosol] + Phosphate [cytosol] + Co2+ [periplasm]. Cobalt (Co+2) ABC transporter (periplasm), encoded by zntA.
- Co2+ [periplasm] -> Co2+ [cytosol]. Cobalt transport in via permease (no H+), encoded by zupT or corA.
- Co2+ [cytosol] + H+ [periplasm] -> H+ [cytosol] + Co2+ [periplasm]. Cobalt (Co+2) transport out via proton antiport (periplasm), encoded by zitB or fieF.
- ATP [cytosol] + H2O [cytosol] + Potassium [periplasm] -> ADP [cytosol] + H+ [cytosol] + Potassium [cytosol] + Phosphate [cytosol]. Potassium ABC transporter (periplasm) (EC 3.6.3.10, 3.6.3.12), encoded by (kdpA and kdpB and kdpC) or (kdpA and kdpB and kdpC and kdpF).
- Potassium [cytosol] + H+ [periplasm] -> H+ [cytosol] + Potassium [periplasm]. Potassium transport out via proton antiport (periplasm), encoded by chaA or mdfA or kefB or kefC.
- H+ [periplasm] + Potassium [periplasm] -> H+ [cytosol] + Potassium [cytosol]. Potassium transport in via proton symport (periplasm), encoded by (sapD and trkA and trkH) or kch or (sapD and trkA and trkG) or kup.
- Mn2+ [cytosol] + H+ [periplasm] -> H+ [cytosol] + Mn2+ [periplasm]. Manganese (Mn+2) transport out via proton antiport (periplasm), encoded by fieF or zitB.
- Mn2+ [periplasm] -> Mn2+ [cytosol]. Manganese transport in via permease (no H+), encoded by zupT.
- ATP [cytosol] + H2O [cytosol] + Nickel [cytosol] -> ADP [cytosol] + H+ [cytosol] + Phosphate [cytosol] + Nickel [periplasm]. Nickle (Ni+2) ABC transporter (periplasm) (EC 3.6.3.24), encoded by zntA.
- Nickel [periplasm] -> Nickel [cytosol]. Nickel (+2) transport in via permease (no H+), encoded by corA.
- Nickel [cytosol] + H+ [periplasm] -> H+ [cytosol] + Nickel [periplasm]. Nickle (Ni+2) transport out via proton antiport (periplasm), encoded by fieF or zitB.
- ATP [cytosol] + H2O [cytosol] + Nickel [periplasm] -> ADP [cytosol] + H+ [cytosol] + Nickel [cytosol] + Phosphate [cytosol]. Nickel transport via ABC system (uptake, periplasm) (EC 3.6.3.24), encoded by (nikA and nikB and nikC and nikD and nikE) or mgtA.
- H+ [periplasm] + Nitrite [periplasm] <-> H+ [cytosol] + Nitrite [cytosol]. Nitrite transport in via proton symport, reversible (periplasm), encoded by nirC or narK.
- Nitrite [cytosol] + Nitrate [periplasm] -> Nitrate [cytosol] + Nitrite [periplasm]. Nitrate transport in via nitrite antiport (periplasm), encoded by narK or narU.
- ATP [cytosol] + H2O [cytosol] + Zinc [cytosol] -> ADP [cytosol] + H+ [cytosol] + Phosphate [cytosol] + Zinc [periplasm]. Zinc (Zn+2) ABC transporter, efflux (periplasm) (EC 3.6.3.5), encoded by zntA.
- Zinc [periplasm] -> Zinc [cytosol]. Zinc transport in via permease (no H+), encoded by zupT.
- Zinc [cytosol] + H+ [periplasm] -> H+ [cytosol] + Zinc [periplasm]. Zinc (Zn+2) transport out via proton antiport (periplasm), encoded by fieF or zitB.
- ATP [cytosol] + H2O [cytosol] + Zinc [periplasm] -> ADP [cytosol] + H+ [cytosol] + Phosphate [cytosol] + Zinc [cytosol]. Zinc (Zn+2) transport via ABC system (periplasm) (EC 3.6.3.5), encoded by znuA and znuB and znuC.

Genes: cusC, cusF, cusB, cusA, arsC, grxB, chaA, yrbG, zntA, fieF, zitB, zupT, clcA, clcB, corA, cueO, copA, pspE, fes, ssuD, feoB, mntH, fecB, fecC, fecD, fecE, fepB, fepC, fepD, fepG, fhuB, fhuC, fhuD, tolC, fhuF, kdpA, kdpB, kdpC, kdpF, sapD, trkA, trkH, kch, trkG, kup, mdfA, kefB, kefC, mgtA, modA, modB, modC, cysA, cysU, cysW, sbp, cysP, nhaB, nhaA, amtB, nikA, nikB, nikC, nikD, nikE, nirC, narK, narU, pitB, pitA, pstA, pstB, pstC, pstS, ynfE, ynfF, ynfG, ynfH, dauA, znuA, znuB, znuC

Subsystem: Inorganic Ion Transport and Metabolism